One subsystem of 2420309.3 (emmamglass/Bacterial_Pathogens_GENRE_Database), a genome-scale metabolic model of Streptococcus sp. FDAARGOS_521: 5 reactions and 7 genes.
The model file names no subsystems; reactions are grouped by the subsystem or pathway that their identifiers have in BiGG, VMH, KEGG or MetaCyc, so a group may be only a fragment of its pathway.
Identifiers like sag:SAG1611 are KEGG genes, often of other species, which seem to stand in for this genome's matching genes.

reaction | equation | compartment | EC | gene rule | PMID
Acylamide aminohydrolase | Benzamide + H2O -> Benzoate + NH3 | cytosol | 3.5.1.4 | sag:SAG1611 or sag:SAG1474 or lagg:B0E33_10030 | -
Benzoyl phosphate phosphohydrolase | Benzoyl phosphate + H2O -> Phosphate + H+ + Benzoate | cytosol | 3.6.1.7 | sag:SAG1607 | -
rxn06609 | (S)-4-Hydroxymandelate + A <-> 4-Hydroxybenzoylformate + AH2 | cytosol | 1.1.99.31 | bhm:D558_0941 | -
(S)-2-Hydroxy-2-Phenylacetate:Acceptor 2-Oxidoreductase | (S)-Mandelate + FMN <-> Benzoylformate + FMNH2 | cytosol | 1.1.99.31 | bhm:D558_0941 | -
4-Nitrophenylphosphatase | 4-Nitrophenyl phosphate + H2O <-> PNP + Phosphate | cytosol | 3.1.3.1, 3.1.3.2, 3.1.3.41 | bph:Bphy_7446 or sag:SAG0892 | -

Genes: sag:SAG1611, sag:SAG1474, lagg:B0E33_10030, sag:SAG1607, bhm:D558_0941, bph:Bphy_7446, sag:SAG0892

Subsystem: Aminobenzoate degradation